# Cardiolipin Biosynthesis CL(10:0/i-19:0/i-19:0/25:0) (SMP0182253, PW183945)

Organism: Homo sapiens
Category: Metabolite Pathway / Metabolic

## Summary
Cardiolipin (CL) is an important component of the inner mitochondrial membrane where it constitutes about 20% of the total lipid composition. It is essential for the optimal function of numerous enzymes that are involved in mitochondrial energy metabolism (Wikipedia). Cardiolipin biosynthesis occurs mainly in the mitochondria, but there also exists an alternative synthesis route for CDP-diacylglycerol that takes place in the endoplasmic reticulum. This second route may supplement this pathway. All membrane-localized enzymes are coloured dark green in the image. First, dihydroxyacetone phosphate (or glycerone phosphate) from glycolysis is used by the cytosolic enzyme glycerol-3-phosphate dehydrogenase [NAD(+)] to synthesize sn-glycerol 3-phosphate. Second, the mitochondrial outer membrane enzyme glycerol-3-phosphate acyltransferase esterifies an acyl-group to the sn-1 position of sn-glycerol 3-phosphate to form 1-acyl-sn-glycerol 3-phosphate (lysophosphatidic acid or LPA). Third, the enzyme 1-acyl-sn-glycerol-3-phosphate acyltransferase converts LPA into phosphatidic acid (PA or 1,2-diacyl-sn-glycerol 3-phosphate) by esterifying an acyl-group to the sn-2 position of the glycerol backbone. PA is then transferred to the inner mitochondrial membrane to continue cardiolipin synthesis. Fourth, magnesium-dependent phosphatidate cytidylyltransferase catalyzes the conversion of PA into CDP-diacylglycerol. Fifth, CDP-diacylglycerol--glycerol-3-phosphate 3-phosphatidyltransferase synthesizes phosphatidylglycerophosphate (PGP). Sixth, phosphatidylglycerophosphatase and protein-tyrosine phosphatase dephosphorylates PGP to form phosphatidylglycerol (PG). Last, cardiolipin synthase catalyzes the synthesis of cardiolipin by transferring a phosphatidyl group from a second CDP-diacylglycerol to PG. It requires a divalent metal cation cofactor.

## References
PMID 16678169, PMID 21173190, PMID 22409430, PMID 18238778, PMID 16460752, PMID 24549054, PMID 7772607, PMID 14702039, PMID 17974005